One subsystem of 1056_or_mb1_mdr_rdr_dp_mb2_lib_bz_fix (JorgeAEP/JorgeEspejel_MasterThesis), a genome-scale metabolic model of an organism or community that the file does not name: 9 reactions and 7 genes.
The model file names no subsystems; reactions are grouped by the subsystem or pathway that their identifiers have in BiGG, VMH, KEGG or MetaCyc, so a group may be only a fragment of its pathway.

1. 4 hydroxyphenylacetate 3 monooxygenase nadh, EC 1.14.14.9
   H+ + NADH + O2 + 4 Hydroxyphenylacetic acid C8H8O3 => H2O + NAD+ + 3-4-Dihydroxyphenylacetate  (cytosol)
   Rhea 16681, 16682; KEGG R02698; MetaNetX MNXR137947

2. 3 4 dihydroxyphenylacetate 2 3 dioxygenase, EC 1.13.11.15
   3-4-Dihydroxyphenylacetate + O2 => 2-Hydroxy-5-carboxymethylmuconate-Semialdehyde + H+  (cytosol)
   Genes: LGNGDG_01780
   Rhea 15633, 15634; KEGG R03303; MetaNetX MNXR94835

3. 4 carboxy 2 hydroxymuconate 6 semialdehyde dehydrogenase, EC 1.1.1.312, 1.2.1.60
   2-Hydroxy-5-carboxymethylmuconate-Semialdehyde + H2O + NAD+ => 5-Carboxymethyl-2-hydroxymuconate + 2 H+ + NADH  (cytosol)
   Genes: LGNGDG_01779
   Rhea 15681, 15682; KEGG R04418; MetaNetX MNXR94997

4. 5 carboxymethyl 2 hydroxymuconate delta isomerase, EC 5.3.3.10
   5-Carboxymethyl-2-hydroxymuconate => 5-Carboxy-2-oxohept-3-enedioate  (cytosol)
   KEGG R04379; MetaNetX MNXR142618

5. 5 carboxy 2 oxohept 3 enedioate decarboxylation
   5-Carboxy-2-oxohept-3-enedioate + H+ => 2-Hydroxyhepta-2-4-dienedioate + CO2  (cytosol)
   Genes: LGNGDG_00756 or LGNGDG_01776 or LGNGDG_01777
   MetaNetX MNXR142617

6. 2hh24dd hydratase
   2-Hydroxyhepta-2-4-dienedioate + H2O => 4-Hydroxy-2-ketopimelate  (cytosol)
   Genes: LGNGDG_01782
   MetaNetX MNXR94799

7. 4h2kpi Lyase, EC 4.1.2.52
   4-Hydroxy-2-ketopimelate => Pyruvate + Succinic semialdehyde  (cytosol)
   Genes: LGNGDG_01783
   Rhea 25788, 25789; KEGG R01645; MetaNetX MNXR95000

8. 4 hydroxyphenylacetate 3 monooxygenase nadh, EC 1.14.14.9
   4-Hydroxyphenylacetate + H+ + NADH + O2 => 3-4-Dihydroxyphenylacetate + H2O + NAD+  (cytosol)
   MetaNetX MNXR95019

9. 3 4 dihydroxyphenylacetate 2 3 dioxygenase, EC 1.13.11.15
   3-4-Dihydroxyphenylacetate + O2 => 2-Hydroxy-5-carboxymethylmuconate-Semialdehyde + H+  (cytosol)
   Genes: LGNGDG_01780
   Rhea 15633, 15634; KEGG R03303; MetaNetX MNXR94835

Genes: LGNGDG_01782, LGNGDG_01780, LGNGDG_01783, LGNGDG_01779, LGNGDG_00756, LGNGDG_01776, LGNGDG_01777

Subsystem: 4 hydroxyphenylacetate catabolism